iRno_heart (BonnieDougherty/Cardiotoxicity): Steroid metabolism
Organism: an organism or community that the file does not name
191 reactions and 101 genes.

- estrone 3-sulfate + H2O -> estrone + sulfate in the endoplasmic reticulum. RCR10171 (EC 3.1.6.2), encoded by 24800.
- estrone + UDP-glucuronate -> estrone-glucuronide + UDP in the endoplasmic reticulum. RCR12872 (EC 2.4.1.17), encoded by 24861 or 301595. PMID 15117964, 9295054.
- estrone + H+ + NADPH + O2 -> 4-hydroxyestrone + H2O + NADP+ in the endoplasmic reticulum. RCR12962 (EC 1.14.13.67), encoded by 266682. PMID 9380738, 1449532.
- estrone + H+ + NADPH + O2 -> 16alpha-hydroxyestrone + H2O + NADP+ in the endoplasmic reticulum. RCR12965 (EC 1.14.14.1), encoded by 171352 or 252931 or 25642 or 266682. PMID 12038704, 10337002.
- estrone + H+ + NADPH + O2 -> 2-hydroxyestrone + H2O + NADP+ in the endoplasmic reticulum. RCR12968 (EC 1.14.13.67), encoded by 266682. PMID 9380738, 1449532.
- 2-hydroxyestrone + SAM <-> 2-methoxyestrone + SAH in the endoplasmic reticulum. RCR12970 (EC 2.1.1.6), encoded by 24267 or 308868. PMID 11559542, 9380738.
- estrone + H+ + NADH -> estradiol-17beta + NAD+ in the endoplasmic reticulum. RCR14541 (EC 1.1.1.62, 1.1.1.64), encoded by 25322 or 29540 or 79243 or 84013 or 361802 or 286964 or 289456 or 100362350. PMID 8099587.
- estradiol-17beta + UDP-glucuronate -> estradiol-17beta 3-glucuronide + UDP in the endoplasmic reticulum. RCR12856 (EC 2.4.1.17), no gene assigned. PMID 15117964, 9295054.
- estradiol-17beta + H+ + NADPH + O2 -> 2-hydroxyestradiol-17beta + H2O + NADP+ in the endoplasmic reticulum. RCR12954 (EC 1.14.14.1), encoded by 25426. PMID 9380738.
- estradiol-17beta + H+ + NADPH + O2 -> 4-hydroxy-17beta-estradiol + H2O + NADP+ in the endoplasmic reticulum. RCR12958 (EC 1.14.13.67), encoded by 266682. PMID 1449532, 9380738, 15579107, 8910454.
- estrone [endoplasmic reticulum] + H+ [cytosol] + NADPH [endoplasmic reticulum] -> estradiol-17beta [endoplasmic reticulum] + NADP+ [endoplasmic reticulum]. RCR20505 (EC 1.1.1.62, 1.1.1.64), encoded by 25322 or 29540 or 79243 or 84013 or 361802 or 286964 or 289456 or 100362350. PMID 19027824.
- cholesterol-sulfate + H2O -> cholesterol + sulfate in the cytosol. RCR10697 (EC 3.1.6.2), encoded by 24800. PMID 1606923, 10049998.
- cholesterol + STAR -> cholesterol-STAR in the cytosol. RCR12832, encoded by 25557 or 293150 or 312113 or 291527 or 502348 or 296128 or 498130 or 691920 or 291699. PMID 15897605.
- cholesterol + H+ + O2 + 2 reduced adrenal ferredoxin -> 20-hydroxycholesterol + H2O + 2 oxidized adrenal ferredoxin in the cytosol. RCR12837 (EC 1.14.15.6), encoded by 29680.
- 20-hydroxycholesterol + H+ + NADPH + O2 -> 17alpha,20alpha-dihydroxycholesterol + H2O + NADP+ in the cytosol. RCR12838 (EC 1.14.99.9), encoded by 25146.
- 17alpha,20alpha-dihydroxycholesterol + 4 H+ + 2 O2 + 4 reduced adrenal ferredoxin -> 17alpha-hydroxypregnenolone + 3 H2O + isocaproic-aldehyde + 4 oxidized adrenal ferredoxin in the cytosol. RCR12839 (EC 1.14.15.6), encoded by 29680.
- 17alpha-hydroxypregnenolone + NAD+ -> 17alpha-hydroxyprogesterone + H+ + NADH in the cytosol. RCR10172 (EC 5.3.3.1), encoded by 682974 or 100911154 or 360348 or 100911116. PMID 12205101.
- 17alpha-hydroxyprogesterone + H+ + NADPH + O2 -> 21-deoxycortisol + H2O + NADP+ in the cytosol. RCR12844 (EC 1.14.15.4), encoded by 24294 or 100910462 or 353498.
- 21-deoxycortisol + H2O + NADP+ -> 11beta-hydroxyprogesterone + H+ + NADPH + O2 in the cytosol. RCR12846 (EC 1.14.99.9), encoded by 25146.
- 11beta-hydroxyprogesterone + H+ + NADPH + O2 -> corticosterone + H2O + NADP+ in the cytosol. RCR12847 (EC 1.14.99.10), encoded by 24298.
- 17alpha-hydroxyprogesterone + H+ + NADPH + O2 -> 4-androstene-3,17-dione + acetate + H2O + NADP+ in the cytosol. RCR13303 (EC 1.14.99.-), encoded by 25146 or 315644. PMID 7578007, 10049998.
- 4-androstene-3,17-dione + H+ + NADPH -> NADP+ + testosterone in the cytosol. RCR12893 (EC 1.1.1.62, 1.1.1.64), encoded by 25322 or 29540 or 117182 or 79243 or 84013 or 361802 or 286964 or 289456 or 171516 or 100362350. PMID 2197970, 8547185, 8075637, 9536209, 10049998.
- 2 H+ + O2 + testosterone -> 19-hydroxytestosterone + H2O in the cytosol. RCR10712 (EC 1.14.14.1), encoded by 24296 or 24297 or 25086 or 25426 or 310848 or 246767 or 24307 or 54246 or 308445 or 25147 or 65210 or 24299 or 56266 or 503122 or 293989 or 24894 or 29277 or 29298 or 361523 or 171522 or 24303 or 286953 or 100361492 or 266682 or 170509 or 313373.
- 19-hydroxytestosterone + 2 H+ + O2 -> 19-oxo-testosterone + 2 H2O in the cytosol. RCR12945 (EC 1.14.14.1), encoded by 24296 or 24297 or 25086 or 25426 or 310848 or 246767 or 24307 or 54246 or 308445 or 25147 or 65210 or 24299 or 56266 or 503122 or 293989 or 24894 or 29277 or 29298 or 361523 or 171522 or 24303 or 286953 or 100361492 or 266682 or 170509 or 313373.
- 19-oxo-testosterone + 2 H+ + O2 -> estradiol-17beta + formate + H2O in the cytosol. RCR12946 (EC 1.14.14.1), encoded by 24296 or 24297 or 25086 or 25426 or 310848 or 246767 or 24307 or 54246 or 308445 or 25147 or 65210 or 24299 or 56266 or 503122 or 293989 or 24894 or 29277 or 29298 or 361523 or 171522 or 24303 or 286953 or 100361492 or 266682 or 170509 or 313373.
- estradiol-17beta + H+ + NADPH + O2 -> 2-hydroxyestradiol-17beta + H2O + NADP+ in the cytosol. RCR12953 (EC 1.14.14.1), encoded by 25426. PMID 9380738.
- 2-hydroxyestradiol-17beta + H2O2 -> 17beta-estradiol-2,3-semiquinone + 2 H+ + H2O in the cytosol. RCR10715 (EC 1.11.1.7, 1.11.1.8, 1.11.2.2), encoded by 94167 or 287610 or 303414 or 54314 or 303413.
- 17beta-estradiol-2,3-semiquinone + O2 -> 17beta-estradiol-2,3-quinone + O2- in the cytosol. RCR12994, no gene assigned. PMID 9380738.
- 17beta-estradiol-2,3-quinone + GSH <-> 2-hydroxy-17beta-estradiol-4-S-glutathione in the cytosol. RCR12995 (EC 2.5.1.18), no gene assigned. PMID 9705753.
- 17beta-estradiol-2,3-quinone + GSH <-> 2-hydroxy-17beta-estradiol-1-S-glutathione in the cytosol. RCR12999 (EC 2.5.1.18), no gene assigned. PMID 9380738.
- 2-hydroxy-3-methoxy-17beta-estradiol + SAH <-> 2-hydroxyestradiol-17beta + SAM in the cytosol. RCR12955 (EC 2.1.1.6), encoded by 24267 or 308868. PMID 9380738, 11559542.
- 2-hydroxyestradiol-17beta + SAM <-> 2-methoxyestradiol-17beta + SAH in the cytosol. RCR12956 (EC 2.1.1.6), encoded by 24267 or 308868. PMID 11559542.
- estradiol-17beta + H+ + NADPH + O2 -> 4-hydroxy-17beta-estradiol + H2O + NADP+ in the cytosol. RCR12957 (EC 1.14.13.67), encoded by 266682. PMID 1449532, 9380738.
- 4-hydroxy-17beta-estradiol + H2O2 -> 17beta-estradiol-3,4-semiquinone + 2 H2O in the cytosol. RCR10714 (EC 1.11.1.7, 1.11.1.8, 1.11.2.2), encoded by 94167 or 287610 or 303414 or 54314 or 303413.
- 17beta-estradiol-3,4-semiquinone + O2 -> 17beta-estradiol-3,4-quinone + O2- in the cytosol. RCR12988, no gene assigned. PMID 9380738.
- 17beta-estradiol-3,4-quinone + GSH <-> 4-hydroxy-17beta-estradiol-2-S-glutathione in the cytosol. RCR12989 (EC 2.5.1.18), no gene assigned. PMID 12119004, 9380738.
- 4-hydroxy-17beta-estradiol + SAM <-> 4-methoxy-17beta-estradiol + SAH in the cytosol. RCR12959 (EC 2.1.1.6), encoded by 24267 or 308868. PMID 9380738, 11559542.
- PAPS + testosterone -> PAP + testosterone sulfate in the cytosol. RCR12877 (EC 2.8.2.14), encoded by 24912 or 24902.
- H+ + NADPH + testosterone -> 5-alpha-dihydrotestosterone + NADP+ in the cytosol. RCR12895 (EC 1.3.1.22), encoded by 24950 or 305291 or 64677. PMID 2339109, 1944596, 9208814, 17986282, 9536209.
- 5-alpha-dihydrotestosterone + PAPS -> 5alpha-dihydrotestosterone-sulfate + PAP in the cytosol. RCR10702 (EC 2.8.2.14), encoded by 24912 or 24902.
- 5-alpha-dihydrotestosterone + sulfate <-> 5alpha-dihydrotestosterone-sulfate + H2O in the cytosol. RCR10706 (EC 3.1.6.2), encoded by 24800. PMID 11886493.
- 5-alpha-dihydrotestosterone + H+ + NADPH <-> 5alpha-androstane-3alpha,17beta-diol + NADP+ in the cytosol. RCR14545 (EC 1.1.1.50), encoded by 682974 or 29632 or 360348. PMID 11134149, 10487690.
- 5-alpha-dihydrotestosterone + NADH <-> androstenediol + H+ + NAD+ in the cytosol. RCR14548 (EC 1.1.1.145), encoded by 682974 or 100911154 or 360348 or 100911116. PMID 11134149, 10487690.
- 4-androstene-3,17-dione + H+ + NADPH <-> 5alpha-androstane-3,17-dione + NADP+ in the cytosol. RCR12897 (EC 1.3.1.3, 1.3.99.6), encoded by 192242.
- 5alpha-androstane-3,17-dione + H+ + NADH -> androsterone + NAD+ in the cytosol. RCR10705 (EC 1.1.1.209, 1.1.1.213, 1.1.1.50), encoded by 191574. PMID 12943710, 7998972.
- androsterone sulfate + H2O <-> androsterone + sulfate in the cytosol. RCR14547 (EC 3.1.6.2), encoded by 24800. PMID 2969800.
- 5alpha-androstane-3,17-dione + H+ + NADPH -> androsterone + NADP+ in the cytosol. RCR12899 (EC 1.1.1.209, 1.1.1.213, 1.1.1.50), encoded by 191574. PMID 12943710, 7998972.
- 4-androstene-3,17-dione + 2 H+ + O2 -> 19-hydroxyandrostenedione + H2O in the cytosol. RCR12947 (EC 1.14.14.1), encoded by 24296 or 24297 or 25086 or 25426 or 310848 or 246767 or 24307 or 54246 or 308445 or 25147 or 65210 or 24299 or 56266 or 503122 or 293989 or 24894 or 29277 or 29298 or 361523 or 171522 or 24303 or 286953 or 100361492 or 266682 or 170509 or 313373.
- 19-hydroxyandrostenedione + 2 H+ + O2 -> 19-oxoandrostenedione + 2 H2O in the cytosol. RCR12948 (EC 1.14.14.1), encoded by 24296 or 24297 or 25086 or 25426 or 310848 or 246767 or 24307 or 54246 or 308445 or 25147 or 65210 or 24299 or 56266 or 503122 or 293989 or 24894 or 29277 or 29298 or 361523 or 171522 or 24303 or 286953 or 100361492 or 266682 or 170509 or 313373.
- 19-oxoandrostenedione + 2 H+ + O2 -> estrone + formate + H2O in the cytosol. RCR12949 (EC 1.14.14.1), encoded by 24296 or 24297 or 25086 or 25426 or 310848 or 246767 or 24307 or 54246 or 308445 or 25147 or 65210 or 24299 or 56266 or 503122 or 293989 or 24894 or 29277 or 29298 or 361523 or 171522 or 24303 or 286953 or 100361492 or 266682 or 170509 or 313373.
- estrone + H+ + NADPH -> estradiol-17beta + NADP+ in the cytosol. RCR12950 (EC 1.1.1.62), encoded by 25322 or 29540 or 79243 or 84013 or 361802 or 286964 or 289456 or 100362350. PMID 19027824, 12943747.
- estrone + PAPS -> estrone 3-sulfate + PAP in the cytosol. RCR12951 (EC 2.8.2.4), encoded by 25355 or 360268.
- estrone 3-sulfate + H2O -> estrone + sulfate in the cytosol. RCR12952 (EC 3.1.6.1, 3.1.6.2), encoded by 24800 or 310326.
- estrone + H+ + NADPH + O2 -> 4-hydroxyestrone + H2O + NADP+ in the cytosol. RCR12960 (EC 1.14.13.67), encoded by 266682. PMID 9380738, 1449532.
- 4-hydroxyestrone + SAM <-> 4-methoxyestrone + SAH in the cytosol. RCR12963 (EC 2.1.1.6), encoded by 24267 or 308868. PMID 9380738, 11559542.
- estrone + H+ + NADPH + O2 -> 16alpha-hydroxyestrone + H2O + NADP+ in the cytosol. RCR12964 (EC 1.14.14.1), encoded by 171352 or 252931 or 25642 or 266682. PMID 12038704, 10337002.
- estrone + H+ + NADPH + O2 -> 2-hydroxyestrone + H2O + NADP+ in the cytosol. RCR12966 (EC 1.14.13.67), encoded by 266682. PMID 9380738, 1449532.
- 2-hydroxyestrone + SAM <-> 2-methoxyestrone + SAH in the cytosol. RCR12969 (EC 2.1.1.6), encoded by 24267 or 308868. PMID 11559542, 9380738.
- 2-hydroxy-3-methoxyestrone + SAH <-> 2-hydroxyestrone + SAM in the cytosol. RCR12971 (EC 2.1.1.6), encoded by 24267 or 308868. PMID 9380738, 11559542.
- 17alpha-hydroxyprogesterone + H+ + NADPH + O2 -> 11-deoxycortisol + H2O + NADP+ in the cytosol. RCR13305 (EC 1.14.99.10), encoded by 24298. PMID 3487786, 3038528.
- 17alpha-hydroxypregnenolone + NAD+ -> H+ + NADH + pregn-5-ene-3,20-dione-17-ol in the cytosol. RCR10703 (EC 1.1.1.145), encoded by 682974 or 100911154 or 360348 or 100911116. PMID 2243100, 2770297, 1944309, 12832414.
- pregn-5-ene-3,20-dione-17-ol -> 17alpha-hydroxyprogesterone in the cytosol. RCR10704 (EC 5.3.3.1), encoded by 682974 or 100911154 or 360348 or 100911116. PMID 2243100.
- 17alpha-hydroxypregnenolone + H+ + NADPH + O2 -> 17alpha,21-dihydroxypregnenolone + H2O + NADP+ in the cytosol. RCR12842 (EC 1.14.99.10), encoded by 24298.
- 17alpha,21-dihydroxypregnenolone + NAD+ -> 11-deoxycortisol + H+ + NADH in the cytosol. RCR10698 (EC 1.1.1.145, 5.3.3.1), encoded by 682974 or 100911154 or 360348 or 100911116.
- 17alpha,21-dihydroxypregnenolone + O2 + reduced ferredoxin -> 11beta,17alpha,21-trihydroxypregnenolone + H2O + oxidized ferredoxin in the cytosol. RCR14531 (EC 1.14.15.4), encoded by 24294 or 100910462 or 353498.
- 11beta,17alpha,21-trihydroxypregnenolone + NAD+ -> cortisol + H+ + NADH in the cytosol. RCR12843 (EC 1.1.1.145, 5.3.3.1), encoded by 682974 or 100911154 or 360348 or 100911116.
- cortisol + H2O + NADP+ -> 21-deoxycortisol + H+ + NADPH + O2 in the cytosol. RCR12845 (EC 1.14.99.10), encoded by 24298.
- cortisol + NADP+ -> cortisone + H+ + NADPH in the cytosol. RCR13307 (EC 1.1.1.146), encoded by 25116. PMID 1885595.
- cortisol + H+ + NADPH + O2 -> 11beta-hydroxyandrost-4-ene-3,17-dione + acetate + H2O + NADP+ in the cytosol. RCR13308 (EC 1.14.15.4, 1.14.99.9), encoded by 25146 or 315644 or 24294 or 100910462 or 353498. PMID 10049998.
- 17alpha-hydroxypregnenolone + 2 H+ + 2 NADPH + O2 -> acetaldehyde + dehydroepiandrosterone + 2 H2O + 2 NADP+ in the cytosol. RCR12885 (EC 4.1.2.30), encoded by 25146. PMID 10406467, 9536209.
- dehydroepiandrosterone + NAD+ -> 5-androstene-3,17-dione + H+ + NADH in the cytosol. RCR12890 (EC 1.1.1.145), encoded by 682974 or 100911154 or 360348 or 100911116.
- 5-androstene-3,17-dione + H+ + NAD+ -> 4-androstene-3,17-dione + NADH in the cytosol. RCR12892 (EC 5.3.3.1), encoded by 682974 or 100911154 or 360348 or 100911116. PMID 2243100, 9536209.
- dehydroepiandrosterone + PAPS -> dehydroepiandrosterone sulfate + PAP in the cytosol. RCR12891 (EC 2.8.2.4), encoded by 25355 or 360268. PMID 7589785, 10049998.
- 17alpha-hydroxypregnenolone + H+ + NADPH + O2 -> acetate + dehydroepiandrosterone + H2O + NADP+ in the cytosol. RCR12886 (EC 1.14.99.-), encoded by 25146 or 315644. PMID 7578007, 10049998.
- 17alpha-hydroxypregnenolone + PAPS -> 17alpha-hydroxypregnenolone sulfate + PAP in the cytosol. RCR12888 (EC 2.8.2.2), encoded by 292915. PMID 1606923, 10049998.
- 17alpha-hydroxypregnenolone sulfate + H2O -> 17alpha-hydroxypregnenolone + sulfate in the cytosol. RCR12889 (EC 3.1.6.2), encoded by 24800. PMID 1606923, 10049998.
- H+ + isocaproic-aldehyde + NADPH -> 4-methylpentan-1-ol + NADP+ in the cytosol. RCR14527 (EC 1.1.1.21), encoded by 24192 or 296972 or 286921. PMID 8645003.
- 20-hydroxycholesterol + 2 H+ + O2 + 2 reduced adrenal ferredoxin -> 20alpha,22beta dihydroxycholesterol + H2O + 2 oxidized adrenal ferredoxin in the cytosol. RCR14528 (EC 1.14.15.6), encoded by 29680.
- bilirubin + 2 UDP-glucuronate -> bilirubin-bisglucuronoside + 2 UDP in the endoplasmic reticulum. RCR10699 (EC 2.4.1.17), no gene assigned. PMID 10575553, 12920162, 16399341, 15117964, 9295054.
- 11-deoxycorticosterone + H+ + NADPH + 2 O2 -> aldosterone + 2 H2O + NADP+ in the mitochondrion. RCR10701 (EC 1.14.15.5), encoded by 100910462 or 24294. PMID 1741400.
- estrone-2,3-semiquinone + 2 H+ + H2O -> 2-hydroxyestrone + H2O2 in the endoplasmic reticulum. RCR10713 (EC 1.11.1.7, 1.11.1.8, 1.11.2.2), encoded by 94167 or 287610 or 303414 or 54314 or 303413.
- 3alpha,7alpha,12alpha-trihydroxy-5beta-cholest-24-enoyl-CoA + H2O -> (24R,25R)3alpha,7alpha,12alpha,24-tetrahydroxy-5beta-cholestanoyl-CoA in the mitochondrion. RCR12830 (EC 4.2.1.107), encoded by 171142 and 79244 and 24157. PMID 10709654.
- (24R,25R)3alpha,7alpha,12alpha,24-tetrahydroxy-5beta-cholestanoyl-CoA + NAD+ <-> 3alpha,7alpha,12alpha-trihydroxy-5beta-24-oxocholestanoyl-CoA + H+ + NADH in the mitochondrion. RCR12831 (EC 1.1.1.35, 1.1.1.211), encoded by 63864 and 113965 and 170670. PMID 10709654.
- cholesterol-STAR -> cholesterol + STAR in the mitochondrion. RCR12833, no gene assigned. PMID 16973755.
- cholesterol + H+ + NADPH + O2 -> 22beta-hydroxycholesterol + H2O + NADP+ in the mitochondrion. RCR12834 (EC 1.14.13.-), encoded by 25086 or 266761 or 299195. PMID 9578606, 3024157.
- 22beta-hydroxycholesterol + H+ + NADPH + O2 -> 20alpha,22beta dihydroxycholesterol + H2O + NADP+ in the mitochondrion. RCR12835 (EC 1.14.15.16), encoded by 29680. PMID 3024157, 9578606.
- 20alpha,22beta dihydroxycholesterol + H+ + NADPH + O2 -> 2 H2O + isocaproic-aldehyde + NADP+ + pregnenolone in the mitochondrion. RCR12836 (EC 1.14.15.16), encoded by 29680. PMID 9578606, 3024157.
- cholesterol + H+ + NADPH + 2 O2 -> 2 H2O + isocaproic-aldehyde + NADP+ + pregnenolone in the mitochondrion. RCR12859 (EC 1.14.15.6), encoded by 29680. PMID 16232916.
- 3alpha-hydroxy-5alpha-pregnan-20-one + NADP+ <-> 5alpha-pregnane-3,20-dione + H+ + NADPH in the cytosol. RCR12850 (EC 1.1.1.213), encoded by 191574. PMID 12943710, 7998972.
- 5alpha-pregnane-3,20-dione + NADP+ <-> H+ + NADPH + progesterone in the cytosol. RCR12849 (EC 1.3.1.30), encoded by 24950 or 64677 or 305291.
- H+ + NADPH + O2 + progesterone -> 11beta-hydroxyprogesterone + H2O + NADP+ in the cytosol. RCR12848 (EC 1.14.15.4), encoded by 24294 or 100910462 or 353498.
- H+ + NADPH + O2 + progesterone -> 11-deoxycorticosterone + H2O + NADP+ in the cytosol. RCR12853 (EC 1.14.99.10), encoded by 24298. PMID 3487786, 3038528.
- 11-deoxycorticosterone + O2 + reduced ferredoxin -> corticosterone + H2O + oxidized ferredoxin in the cytosol. RCR14529 (EC 1.14.15.4), encoded by 24294 or 100910462 or 353498. check_coefficient_rxn_formula
- H+ + NADPH + progesterone -> 20alpha-hydroxy-4-pregnen-3-one + NADP+ in the cytosol. RCR12876, encoded by 171516. PMID 8486699.
- 20alpha-hydroxy-4-pregnen-3-one + NAD+ -> H+ + NADH + progesterone in the cytosol. RCR90001, encoded by 307092. PMID 11013348, 6935192, 10557352, 8172618.
- H+ + NADPH + O2 + progesterone -> 17alpha-hydroxyprogesterone + H2O + NADP+ in the cytosol. RCR13302 (EC 1.14.99.9), encoded by 25146. PMID 10406467.
- 20alpha-hydroxy-4-pregnen-3-one + NADP+ -> H+ + NADPH + progesterone in the cytosol. RCR90002, encoded by 307092. PMID 8486699, 11013348, 6935192, 10557352, 8172618.
- 5alpha-pregnane-3,20-dione + H+ + NADH <-> allopregnanolone + NAD+ in the cytosol. RCR12851 (EC 1.1.1.50), encoded by 191574. PMID 12416991, 12943710, 7998972.
- allopregnanolone + H+ + NADH + O2 -> 21-hydroxyallopregnanolone + H2O + NAD+ in the cytosol. RCR12852 (EC 1.14.99.10), encoded by 24298. PMID 12376740.
- cortisone + H+ + NADPH <-> cortisol + NADP+ in the endoplasmic reticulum. RCR12865 (EC 1.1.1.146), encoded by 25116. PMID 11673786, 15466942, 7859916.
- cortisol + H+ + NADPH + O2 -> 11beta-hydroxyandrost-4-ene-3,17-dione + acetate + H2O + NADP+ in the endoplasmic reticulum. RCR13310 (EC 1.14.15.4, 1.14.99.-), encoded by 25146 or 315644 or 24294 or 100910462 or 353498. PMID 10049998.
- 17alpha-hydroxypregnenolone + H+ + NADPH + O2 <-> acetate + dehydroepiandrosterone + H2O + NADP+ in the endoplasmic reticulum. RCR12887 (EC 1.14.99.-), encoded by 25146 or 315644. PMID 7578007, 10049998.
- 17alpha-hydroxyprogesterone + H+ + NADPH + O2 <-> 4-androstene-3,17-dione + acetate + H2O + NADP+ in the endoplasmic reticulum. RCR13304 (EC 1.14.99.-), encoded by 25146 or 315644. PMID 7578007, 10049998.
- 4-androstene-3,17-dione + H+ + NADPH + 2 O2 -> estrone + formate + 2 H2O + NADP+ in the endoplasmic reticulum. RCR12863, encoded by 24296 or 24297 or 25086 or 25426 or 310848 or 246767 or 24307 or 54246 or 308445 or 25147 or 65210 or 24299 or 56266 or 503122 or 24894 or 29277 or 29298 or 361523 or 171522 or 24303 or 286953 or 100361492 or 266682 or 170509 or 313373.
- 4-androstene-3,17-dione + H+ + NADPH -> NADP+ + testosterone in the endoplasmic reticulum. RCR12894 (EC 1.1.1.62, 1.1.1.64), encoded by 25322 or 29540 or 117182 or 79243 or 84013 or 361802 or 286964 or 289456 or 171516 or 100362350. PMID 10049998, 12429500.
- H+ + NADPH + 2 O2 + testosterone -> estradiol-17beta + formate + 2 H2O + NADP+ in the endoplasmic reticulum. RCR12864, encoded by 24296 or 24297 or 25086 or 25426 or 310848 or 246767 or 24307 or 54246 or 308445 or 25147 or 65210 or 24299 or 56266 or 503122 or 24894 or 29277 or 29298 or 361523 or 171522 or 24303 or 286953 or 100361492 or 266682 or 170509 or 313373.
- H+ + NADPH + O2 + testosterone -> 19-hydroxytestosterone + H2O + NADP+ in the endoplasmic reticulum. RCR12869 (EC 1.14.14.1), encoded by 24296 or 24297 or 25086 or 25426 or 310848 or 246767 or 24307 or 54246 or 308445 or 25147 or 65210 or 24299 or 56266 or 503122 or 293989 or 24894 or 29277 or 29298 or 361523 or 171522 or 24303 or 286953 or 100361492 or 266682 or 170509 or 313373. PMID 15579107.
- H+ + NADPH + O2 + testosterone -> 6beta-hydroxytestosterone + H2O + NADP+ in the endoplasmic reticulum. RCR12870 (EC 1.14.14.1), encoded by 170509. PMID 15579107, 2722762.
- testosterone + UDP-glucuronate -> testosterone glucuronide + UDP in the endoplasmic reticulum. RCR12871 (EC 2.4.1.17), encoded by 24861 or 266685 or 301595 or 83808 or 24862 or 286954 or 286989. PMID 11300766, 15117964, 9295054.
- H+ + NADPH + testosterone -> 5-alpha-dihydrotestosterone + NADP+ in the endoplasmic reticulum. RCR12896 (EC 1.3.1.22), encoded by 24950 or 305291 or 64677. PMID 2339109, 1944596, 9208814, 17986282, 9536209.
- 5-alpha-dihydrotestosterone + UDP-glucuronate -> 5alpha-dihydrotestosterone-glucuronide + UDP in the endoplasmic reticulum. RCR12880 (EC 2.4.1.17), encoded by 24861 or 301595 or 24862. PMID 11300766.
- 5-alpha-dihydrotestosterone + NADH <-> androstenediol + H+ + NAD+ in the endoplasmic reticulum. RCR14549 (EC 1.1.1.145), encoded by 682974 or 100911154 or 360348 or 100911116. PMID 11134149, 10487690.
- 4-androstene-3,17-dione + H+ + NADPH <-> 5alpha-androstane-3,17-dione + NADP+ in the endoplasmic reticulum. RCR12898 (EC 1.3.1.22), encoded by 24950 or 305291 or 64677. PMID 14643063.
- 5alpha-androstane-3,17-dione + H+ + NADPH -> androsterone + NADP+ in the endoplasmic reticulum. RCR12900 (EC 1.1.1.209, 1.1.1.213, 1.1.1.50), encoded by 191574. PMID 14643063, 7650035, 12943710, 7998972.
- androsterone + UDP-glucuronate -> androsterone-glucuronide + UDP in the endoplasmic reticulum. RCR12873 (EC 2.4.1.17), encoded by 24861 or 266685 or 301595 or 83808 or 24862 or 286954 or 286989. PMID 11300766, 14643063, 15117964, 9295054.
- androsterone + H+ + NADPH + 1.5 O2 -> 16alpha-hydroxydehydroepiandrosterone + 2 H2O + NADP+ in the endoplasmic reticulum. RCR12874 (EC 1.1.1.270), encoded by 29540. PMID 14643063.
- 16alpha-hydroxydehydroepiandrosterone + H+ + NADPH -> 5alpha-androstane-3,17-dione + H2O + NADP+ in the endoplasmic reticulum. RCR12875 (EC 5.3.3.1), encoded by 682974 or 100911154 or 360348 or 100911116. PMID 11384872, 14643063.
- 5alpha-androstane-3,17-dione + H+ + NADH -> androsterone + NAD+ in the endoplasmic reticulum. RCR14546 (EC 1.1.1.209, 1.1.1.213, 1.1.1.50), encoded by 191574. PMID 14643063, 7650035, 12943710, 7998972.
- 16alpha-hydroxydehydroepiandrosterone + H+ + NADH -> 5alpha-androstane-3,17-dione + H2O + NAD+ in the endoplasmic reticulum. RCR14542 (EC 5.3.3.1), encoded by 682974 or 100911154 or 360348 or 100911116. PMID 11384872, 14643063.
- 4-androstene-3,17-dione + H+ + NADH -> NAD+ + testosterone in the endoplasmic reticulum. RCR14540 (EC 1.1.1.239), encoded by 79243 or 361802 or 286964 or 100362350. PMID 8099587.
- dehydroepiandrosterone + NAD+ -> 4-androstene-3,17-dione + H+ + NADH in the endoplasmic reticulum. RCR14539 (EC 5.3.3.1), encoded by 682974 or 100911154 or 360348 or 100911116. PMID 12832414.
- dehydroepiandrosterone + NAD+ -> 5-androstene-3,17-dione + H+ + NADH in the endoplasmic reticulum. RCR14543 (EC 1.1.1.145), encoded by 682974 or 100911154 or 360348 or 100911116.
- 5-androstene-3,17-dione + H+ + NAD+ -> 4-androstene-3,17-dione + NADH in the endoplasmic reticulum. RCR14544 (EC 5.3.3.1), encoded by 682974 or 100911154 or 360348 or 100911116. PMID 2243100, 9536209.
- cortisone + H+ + NADH <-> cortisol + NAD+ in the endoplasmic reticulum. RCR14538 (EC 1.1.1.-), encoded by 25117. PMID 11673786, 15466942, 7859916.
- H2O + pregnenolone sulfate -> pregnenolone + sulfate in the endoplasmic reticulum. RCR12866 (EC 3.1.6.2), encoded by 24800.
- H+ + NADPH + O2 + pregnenolone -> 17alpha-hydroxypregnenolone + H2O + NADP+ in the endoplasmic reticulum. RCR12882 (EC 1.14.99.9), encoded by 25146. PMID 7893148.
- 17alpha-hydroxypregnenolone + H+ + NADPH + 0.5 O2 -> acetaldehyde + dehydroepiandrosterone + H2O + NADP+ in the endoplasmic reticulum. RCR12860 (EC 1.14.99.9), encoded by 25146. PMID 12915666, 7893148.
- 17alpha-hydroxypregnenolone + NAD+ -> 17alpha-hydroxyprogesterone + H+ + NADH in the endoplasmic reticulum. RCR14537 (EC 5.3.3.1), encoded by 682974 or 100911154 or 360348 or 100911116. PMID 12205101.
- 17alpha-hydroxyprogesterone + H+ + NADPH + O2 -> 11-deoxycortisol + H2O + NADP+ in the endoplasmic reticulum. RCR12857 (EC 1.14.99.10), encoded by 24298. PMID 16541276, 18381579, 18381580.
- 17alpha-hydroxyprogesterone + H+ + NADPH + 0.5 O2 -> 4-androstene-3,17-dione + acetaldehyde + H2O + NADP+ in the endoplasmic reticulum. RCR12862 (EC 1.14.99.9), encoded by 25146. PMID 12915666.
- NAD+ + pregnenolone -> H+ + NADH + progesterone in the endoplasmic reticulum. RCR14536 (EC 5.3.3.1), encoded by 682974 or 100911154 or 360348 or 100911116. PMID 16023337.
- H+ + NADPH + O2 + progesterone -> 11-deoxycorticosterone + H2O + NADP+ in the endoplasmic reticulum. RCR12858 (EC 1.14.99.10), encoded by 24298. PMID 16541276, 18381579, 18381580.
- H+ + NADPH + O2 + progesterone -> 17alpha-hydroxyprogesterone + H2O + NADP+ in the endoplasmic reticulum. RCR12861 (EC 1.14.99.9), encoded by 25146. PMID 7893148.
- cholesterol-sulfate + H2O -> cholesterol + sulfate in the endoplasmic reticulum. RCR12867 (EC 3.1.6.2), encoded by 24800.
- dehydroepiandrosterone sulfate + H2O -> dehydroepiandrosterone + sulfate in the endoplasmic reticulum. RCR12868 (EC 3.1.6.2), encoded by 24800.
- etiocholanolone + UDP-glucuronate -> etiocholan-3alpha-ol-17-one 3-glucuronide + UDP in the endoplasmic reticulum. RCR12878 (EC 2.4.1.17), encoded by 24861 or 301595. PMID 15117964, 9295054.
- estriol + UDP-glucuronate -> 16-glucuronide-estriol + UDP in the endoplasmic reticulum. RCR12879 (EC 2.4.1.17), encoded by 24861 or 301595 or 24862. PMID 11300766, 15117964, 8333863, 9295054.
- estrone + H+ + NADPH + O2 -> 4-hydroxyestrone + H2O + NADP+ in the compartment l. RCR12961 (EC 1.14.13.67), encoded by 266682. PMID 9380738, 1449532.
- estrone + H+ + NADPH + O2 -> 2-hydroxyestrone + H2O + NADP+ in the compartment l. RCR12967 (EC 1.14.13.67), encoded by 266682. PMID 9380738, 1449532.
- estrone-2,3-semiquinone + 2 H+ + H2O -> 2-hydroxyestrone + H2O2 in the compartment l. RCR12972 (EC 1.11.1.7, 1.11.1.8, 1.11.2.2), encoded by 94167 or 287610 or 303414 or 54314 or 303413.
- 2-hydroxyestrone-1-S-glutathione <-> estrone-2,3-quinone + GSH in the cytosol. RCR12973 (EC 2.5.1.18), no gene assigned. PMID 9380738, 12119004.
- 2-hydroxyestrone-4-S-glutathione <-> estrone-2,3-quinone + GSH in the cytosol. RCR12977 (EC 2.5.1.18), no gene assigned. PMID 9380738.
- 4-hydroxyestrone-2-S-glutathione <-> estrone-3,4-quinone + GSH in the cytosol. RCR12983 (EC 2.5.1.18), no gene assigned. PMID 9380738, 12119004.
- 2-hydroxyestrone-1-S-glutathione <-> estrone-2,3-quinone + GSH in the mitochondrion. RCR12974 (EC 2.5.1.18), no gene assigned. PMID 9380738, 12119004.
- 2-hydroxyestrone-4-S-glutathione <-> estrone-2,3-quinone + GSH in the mitochondrion. RCR12978 (EC 2.5.1.18), no gene assigned. PMID 9380738.
- 4-hydroxyestrone-2-S-glutathione <-> estrone-3,4-quinone + GSH in the mitochondrion. RCR12984 (EC 2.5.1.18), no gene assigned. PMID 9380738, 12119004.
- 17beta-estradiol-3,4-quinone + GSH <-> 4-hydroxy-17beta-estradiol-2-S-glutathione in the mitochondrion. RCR12990 (EC 2.5.1.18), no gene assigned. PMID 12119004, 9380738.
- 17beta-estradiol-2,3-quinone + GSH <-> 2-hydroxy-17beta-estradiol-4-S-glutathione in the mitochondrion. RCR12996 (EC 2.5.1.18), no gene assigned. PMID 9705753.
- 17beta-estradiol-2,3-quinone + GSH <-> 2-hydroxy-17beta-estradiol-1-S-glutathione in the mitochondrion. RCR13000 (EC 2.5.1.18), no gene assigned. PMID 9380738.
- 2-hydroxyestrone-1-S-glutathione <-> estrone-2,3-quinone + GSH in the endoplasmic reticulum. RCR12975 (EC 2.5.1.18), no gene assigned. PMID 9380738, 12119004.
- 2-hydroxyestrone-4-S-glutathione <-> estrone-2,3-quinone + GSH in the endoplasmic reticulum. RCR12979 (EC 2.5.1.18), no gene assigned. PMID 9380738.
- 4-hydroxyestrone-2-S-glutathione <-> estrone-3,4-quinone + GSH in the endoplasmic reticulum. RCR12985 (EC 2.5.1.18), no gene assigned. PMID 9380738, 12119004.
- 17beta-estradiol-3,4-quinone + GSH <-> 4-hydroxy-17beta-estradiol-2-S-glutathione in the endoplasmic reticulum. RCR12991 (EC 2.5.1.18), no gene assigned. PMID 12119004, 9380738.
- 17beta-estradiol-2,3-quinone + GSH <-> 2-hydroxy-17beta-estradiol-4-S-glutathione in the endoplasmic reticulum. RCR12997 (EC 2.5.1.18), no gene assigned. PMID 9705753.
- 17beta-estradiol-2,3-quinone + GSH <-> 2-hydroxy-17beta-estradiol-1-S-glutathione in the endoplasmic reticulum. RCR13001 (EC 2.5.1.18), no gene assigned. PMID 9380738.
- 2-hydroxyestrone-1-S-glutathione <-> estrone-2,3-quinone + GSH in the compartment p. RCR12976 (EC 2.5.1.18), no gene assigned. PMID 9380738, 12119004.
- 2-hydroxyestrone-4-S-glutathione <-> estrone-2,3-quinone + GSH in the compartment p. RCR12980 (EC 2.5.1.18), no gene assigned. PMID 9380738.
- 4-hydroxyestrone-2-S-glutathione <-> estrone-3,4-quinone + GSH in the compartment p. RCR12986 (EC 2.5.1.18), no gene assigned. PMID 9380738, 12119004.
- 17beta-estradiol-3,4-quinone + GSH <-> 4-hydroxy-17beta-estradiol-2-S-glutathione in the compartment p. RCR12992 (EC 2.5.1.18), no gene assigned. PMID 12119004, 9380738.
- 17beta-estradiol-2,3-quinone + GSH <-> 2-hydroxy-17beta-estradiol-4-S-glutathione in the compartment p. RCR12998 (EC 2.5.1.18), no gene assigned. PMID 9705753.
- 17beta-estradiol-2,3-quinone + GSH <-> 2-hydroxy-17beta-estradiol-1-S-glutathione in the compartment p. RCR13002 (EC 2.5.1.18), no gene assigned. PMID 9380738.
- estrone-3,4-semiquinone + 2 H+ + H2O -> 4-hydroxyestrone + H2O2 in the compartment l. RCR12981 (EC 1.11.1.7, 1.11.1.8, 1.11.2.2), encoded by 94167 or 287610 or 303414 or 54314 or 303413.
- estrone-3,4-semiquinone + 2 H+ + H2O -> 4-hydroxyestrone + H2O2 in the endoplasmic reticulum. RCR12982 (EC 1.11.1.7, 1.11.1.8, 1.11.2.2), encoded by 94167 or 287610 or 303414 or 54314 or 303413.
- 17beta-estradiol-3,4-semiquinone + 2 H2O -> 4-hydroxy-17beta-estradiol + H2O2 in the compartment l. RCR12987 (EC 1.11.1.7, 1.11.1.8, 1.11.2.2), encoded by 94167 or 287610 or 303414 or 54314 or 303413.
- 17beta-estradiol-2,3-semiquinone + 2 H+ + H2O -> 2-hydroxyestradiol-17beta + H2O2 in the compartment l. RCR12993 (EC 1.11.1.7, 1.11.1.8, 1.11.2.2), encoded by 94167 or 287610 or 303414 or 54314 or 303413.
- 11-deoxycortisol + H+ + NADPH + O2 -> cortisol + H2O + NADP+ in the mitochondrion. RCR13306 (EC 1.14.15.4), encoded by 24294 or 100910462 or 353498. PMID 2592361, 1741400, 9536209, 15755848.
- cortisol + H+ + NADPH + O2 -> 11beta-hydroxyandrost-4-ene-3,17-dione + acetate + H2O + NADP+ in the mitochondrion. RCR13309 (EC 1.14.15.4, 1.14.99.-), encoded by 25146 or 315644 or 24294 or 100910462 or 353498. PMID 10049998.
- 11-deoxycorticosterone + H+ + NADPH + O2 -> corticosterone + H2O + NADP+ in the mitochondrion. RCR14532 (EC 1.14.15.4), encoded by 24294 or 100910462 or 353498. PMID 2592361, 1741400.
- corticosterone + H+ + NADPH + O2 -> 18-hydroxycorticosterone + H2O + NADP+ in the mitochondrion. RCR14533 (EC 1.14.15.5), encoded by 100910462 or 24294. PMID 2592361, 2256920.
- 18-hydroxycorticosterone + H+ + NADPH + O2 -> aldosterone + 2 H2O + NADP+ in the mitochondrion. RCR12854 (EC 1.14.15.5), encoded by 100910462 or 24294. PMID 2592361, 2256920.
- iodine + tyrosine -> 3-iodo-L-tyrosine + hydroiodic acid in the cytosol. RCR14534 (EC 1.11.1.8), encoded by 54314.
- 3,5-diiodo-L-tyrosine + 3-iodo-L-tyrosine + H2O2 -> dehydroalanine + 2 H2O + triiodothyronine in the cytosol. RCR10375 (EC 1.11.1.8), encoded by 54314. Closed in the default model.
- 3-iodo-L-tyrosine + iodine -> 3,5-diiodo-L-tyrosine + hydroiodic acid in the cytosol. RCR14535 (EC 1.11.1.8), encoded by 54314.
- 2 3,5-diiodo-L-tyrosine + H2O2 -> dehydroalanine + 2 H2O + thyroxine in the cytosol. RCR12855 (EC 1.11.1.8), encoded by 54314. Closed in the default model.
- estrone-2,3-semiquinone + 2 H+ + H2O -> 2-hydroxyestrone + H2O2 in the cytosol. RCR14556 (EC 1.11.1.7, 1.11.1.8, 1.11.2.2), encoded by 94167 or 287610 or 303414 or 54314 or 303413.
- estrone-2,3-semiquinone + O2 -> estrone-2,3-quinone + O2- in the cytosol. RCR14557, no gene assigned. PMID 9380738.
- estrone-3,4-semiquinone + 2 H+ + H2O -> 4-hydroxyestrone + H2O2 in the cytosol. RCR14558 (EC 1.11.1.7, 1.11.1.8, 1.11.2.2), encoded by 94167 or 287610 or 303414 or 54314 or 303413.
- estrone-3,4-semiquinone + O2 -> estrone-3,4-quinone + O2- in the cytosol. RCR14559, no gene assigned. PMID 9380738.
- NADP+ + 5alpha-Pregnan-20alpha-ol-3-one -> 5alpha-pregnane-3,20-dione + H+ + NADPH in the cytosol. RCR90057, encoded by 171516. PMID 6935192.
- NADP+ + 5alpha-Pregnan-20alpha-ol-3-one -> 5alpha-pregnane-3,20-dione + H+ + NADPH in the nucleus. RCR90058, encoded by 171516. PMID 6935192.
- NADP+ + 17alpha,20alpha-Dihydroxypregn-4-en-3-one -> 17alpha-hydroxyprogesterone + H+ + NADPH in the cytosol. RCR90059, encoded by 171516. PMID 6935192.
- NADP+ [nucleus] + 17alpha,20alpha-Dihydroxypregn-4-en-3-one [cytosol] -> 17alpha-hydroxyprogesterone [nucleus] + H+ [nucleus] + NADPH [nucleus]. RCR90060, encoded by 171516. PMID 6935192.
- NAD+ + pregnenolone -> H+ + NADH + progesterone in the cytosol. RCR10700 (EC 5.3.3.1), encoded by 682974 or 100911154 or 360348 or 100911116. PMID 16023337.
- H+ + NADPH + O2 + pregnenolone -> 21-hydroxypregnenolone + H2O + NADP+ in the cytosol. RCR12840 (EC 1.14.99.10), encoded by 24298.
- 21-hydroxypregnenolone + NAD+ -> 11-deoxycorticosterone + H+ + NADH in the cytosol. RCR12841 (EC 1.1.1.145, 5.3.3.1), encoded by 682974 or 100911154 or 360348 or 100911116.
- H+ + NADPH + O2 + pregnenolone -> 17alpha-hydroxypregnenolone + H2O + NADP+ in the cytosol. RCR12881 (EC 1.14.99.9), encoded by 25146. PMID 10406467.
- PAPS + pregnenolone -> PAP + pregnenolone sulfate in the cytosol. RCR12883 (EC 2.8.2.2), encoded by 292915.
- H2O + pregnenolone sulfate -> pregnenolone + sulfate in the cytosol. RCR12884 (EC 3.1.6.2), encoded by 24800. PMID 10049998, 1606923.
- NAD+ + pregnenolone -> H+ + NADH + pregn-5-ene-3,20-dione in the cytosol. RCR13300 (EC 1.1.1.145), encoded by 682974 or 100911154 or 360348 or 100911116. PMID 2243100, 2770297, 1944309, 12832414.
- pregn-5-ene-3,20-dione -> progesterone in the cytosol. RCR13301 (EC 5.3.3.1), encoded by 682974 or 100911154 or 360348 or 100911116. PMID 2243100, 2770297, 1944309, 12832414.
- H+ + NADPH + O2 + pregnenolone -> 7alpha-hydroxypregnenolone + H2O + NADP+ in the cytosol. RCR14530 (EC 1.14.13.100), encoded by 25429.